One subsystem of miBC2022_Adlercreutzia_aquisgranensis_DSM108611-draft (thh32/MiMiC2), a genome-scale metabolic model of an organism or community that the file does not name: 5 reactions and 1 gene.

1. GTP 7,8-8,9-dihydrolase, EC 3.5.4.16
   H2O + GTP => 2 H+ + Formate + 7,8-Dihydroneopterin 3'-triphosphate  (cytosol)
   Genes: NODE_5_length_207046_cov_415.047210_204425_203862

2. formamidopyrimidine nucleoside triphosphate amidohydrolase, EC 3.5.4.16
   H2O + Formamidopyrimidine nucleoside triphosphate <=> H+ + Formate + 2,5-Diaminopyrimidine nucleoside triphosphate  (cytosol)
   Genes: NODE_5_length_207046_cov_415.047210_204425_203862

3. 2,5-Diaminopyrimidine nucleoside triphosphate mutase, EC 3.5.4.16
   2,5-Diaminopyrimidine nucleoside triphosphate <=> 2,5-Diamino-6-(5'-triphosphoryl-3',4'-trihydroxy-2'-oxopentyl)- amino-4-oxopyrimidine  (cytosol)
   Genes: NODE_5_length_207046_cov_415.047210_204425_203862

4. 2-Amino-4-hydroxy-6-(erythro-1,2,3-trihydroxypropyl) dihydropteridine triphosphate hydrolase, EC 3.5.4.16
   2,5-Diamino-6-(5'-triphosphoryl-3',4'-trihydroxy-2'-oxopentyl)- amino-4-oxopyrimidine => H2O + 7,8-Dihydroneopterin 3'-triphosphate  (cytosol)
   Genes: NODE_5_length_207046_cov_415.047210_204425_203862

5. GTP 8,9-hydrolase, EC 3.5.4.16
   H2O + GTP => H+ + Formamidopyrimidine nucleoside triphosphate  (cytosol)
   Genes: NODE_5_length_207046_cov_415.047210_204425_203862

Subsystem: 6-hydroxymethyl-dihydropterin diphosphate biosynthesis IV (Plasmodium)